A KEGG organism pathway
Organism: Stutzerimonas stutzeri 28a24 (Prokaryotes > Bacteria > other Gammaproteobacteria > Stutzerimonas)
Genes are placed on KEGG's reference pathway by orthology. The organism may not use every step.
Only part of this genome's gene assignments is listed here. (part 1 of 3)

Reaction sequence 1
Step 1: Pyruvate <=> (S)-2-Acetolactate. (S)-2-Acetolactate + CO2 <=> 2 Pyruvate (R00226, EC 2.2.1.6). Catalysed by acetolactate synthase I/II/III large subunit: CH92_04425, CH92_08315, CH92_16685; acetolactate synthase I/III small subunit: ilvH (CH92_16680).
Step 2: (S)-2-Acetolactate <=> 3-Hydroxy-3-methyl-2-oxobutanoic acid (R05071, EC 1.1.1.86). Catalysed by ketol-acid reductoisomerase: CH92_16675.
Step 3: 3-Hydroxy-3-methyl-2-oxobutanoic acid <=> (R)-2,3-Dihydroxy-3-methylbutanoate. (R)-2,3-Dihydroxy-3-methylbutanoate + NADP+ <=> 3-Hydroxy-3-methyl-2-oxobutanoic acid + NADPH + H+ (R04440, EC 1.1.1.86). Catalysed by ketol-acid reductoisomerase: CH92_16675.
* Alternative to steps 2-3: (S)-2-Acetolactate => (R)-2,3-Dihydroxy-3-methylbutanoate. (R)-2,3-Dihydroxy-3-methylbutanoate + NADP+ <=> (S)-2-Acetolactate + NADPH + H+ (R04439, EC 1.1.1.86). Catalysed by ketol-acid reductoisomerase: CH92_16675.
Step 4: (R)-2,3-Dihydroxy-3-methylbutanoate <=> 3-Methyl-2-oxobutanoic acid. (R)-2,3-Dihydroxy-3-methylbutanoate <=> 3-Methyl-2-oxobutanoic acid + H2O (R04441, EC 4.2.1.9). Catalysed by dihydroxy-acid dehydratase: CH92_19990.
Step 5: 3-Methyl-2-oxobutanoic acid <=> L-Valine. L-Valine + 2-Oxoglutarate <=> 3-Methyl-2-oxobutanoic acid + L-Glutamate (R01214, EC 2.6.1.42). Catalysed by branched-chain amino acid aminotransferase: CH92_19095.
Step 6: New starting compound: 2-Oxobutanoate <=> (S)-2-Aceto-2-hydroxybutanoate. Pyruvate + 2-Oxobutanoate <=> (S)-2-Aceto-2-hydroxybutanoate + CO2 (R08648, EC 2.2.1.6). Catalysed by acetolactate synthase I/II/III large subunit: CH92_04425, CH92_08315, CH92_16685; acetolactate synthase I/III small subunit: ilvH.
Step 7: (S)-2-Aceto-2-hydroxybutanoate <=> (R)-3-Hydroxy-3-methyl-2-oxopentanoate (R05069, EC 1.1.1.86). Catalysed by ketol-acid reductoisomerase: CH92_16675.
Step 8: (R)-3-Hydroxy-3-methyl-2-oxopentanoate <=> (R)-2,3-Dihydroxy-3-methylpentanoate. (R)-2,3-Dihydroxy-3-methylpentanoate + NADP+ <=> (R)-3-Hydroxy-3-methyl-2-oxopentanoate + NADPH + H+ (R05068, EC 1.1.1.86). Catalysed by ketol-acid reductoisomerase: CH92_16675.
Step 9: (R)-2,3-Dihydroxy-3-methylpentanoate <=> (S)-3-Methyl-2-oxopentanoic acid. (R)-2,3-Dihydroxy-3-methylpentanoate <=> (S)-3-Methyl-2-oxopentanoic acid + H2O (R05070, EC 4.2.1.9). Catalysed by dihydroxy-acid dehydratase: CH92_19990.
Step 10: (S)-3-Methyl-2-oxopentanoic acid <=> L-Isoleucine. L-Isoleucine + 2-Oxoglutarate <=> (S)-3-Methyl-2-oxopentanoic acid + L-Glutamate (R02199, EC 2.6.1.42). Catalysed by branched-chain amino acid aminotransferase: CH92_19095.

Reaction sequence 2
Step 1: L-Glutamate <=> L-Glutamyl-tRNA(Glu). tRNA(Glu) + L-Glutamate + ATP <=> L-Glutamyl-tRNA(Glu) + Diphosphate + AMP (R05578, EC 6.1.1.17). Catalysed by glutamyl-tRNA synthetase: CH92_07555.
Step 2: L-Glutamyl-tRNA(Glu) <=> (S)-4-Amino-5-oxopentanoate. L-Glutamyl-tRNA(Glu) + NADPH + H+ <=> (S)-4-Amino-5-oxopentanoate + tRNA(Glu) + NADP+ (R04109, EC 1.2.1.70). Catalysed by glutamyl-tRNA reductase: CH92_16440.
Step 3: (S)-4-Amino-5-oxopentanoate <=> 5-Aminolevulinate. 5-Aminolevulinate <=> (S)-4-Amino-5-oxopentanoate (R02272, EC 5.4.3.8). Catalysed by glutamate-1-semialdehyde 2,1-aminomutase: CH92_18660.
Step 4: 5-Aminolevulinate <=> Porphobilinogen. 2 5-Aminolevulinate <=> Porphobilinogen + 2 H2O (R00036, EC 4.2.1.24). Catalysed by porphobilinogen synthase: CH92_02415.
Step 5: Porphobilinogen <=> Hydroxymethylbilane. 4 Porphobilinogen + H2O <=> Hydroxymethylbilane + 4 Ammonia (R00084, EC 2.5.1.61). Catalysed by hydroxymethylbilane synthase: CH92_02340.
Step 6: Hydroxymethylbilane <=> Uroporphyrinogen III. Hydroxymethylbilane <=> Uroporphyrinogen III + H2O (R03165, EC 4.2.1.75). Catalysed by uroporphyrinogen-III synthase: CH92_02345.
Step 7: Uroporphyrinogen III <=> Coproporphyrinogen III. Uroporphyrinogen III <=> Coproporphyrinogen III + 4 CO2 (R03197, EC 4.1.1.37). Catalysed by uroporphyrinogen decarboxylase: hemE (CH92_02535).
Step 8: Coproporphyrinogen III <=> Protoporphyrinogen IX. Coproporphyrinogen III + Oxygen <=> Protoporphyrinogen IX + 2 CO2 + 2 H2O (R03220, EC 1.3.3.3). Catalysed by coproporphyrinogen III oxidase: CH92_00175. Alternatively: Coproporphyrinogen III + 2 S-Adenosyl-L-methionine <=> Protoporphyrinogen IX + 2 CO2 + 2 L-Methionine + 2 5'-Deoxyadenosine (R06895, EC 1.3.98.3). Catalysed by oxygen-independent coproporphyrinogen III oxidase: CH92_08575, CH92_11205.
Step 9: Protoporphyrinogen IX => Protoporphyrin. Protoporphyrinogen IX + 3 Acceptor <=> Protoporphyrin + 3 Reduced acceptor (R12605, EC 1.3.99.-). Catalysed by protoporphyrinogen IX oxidase: CH92_02930, CH92_08690.
Step 10: Protoporphyrin <=> Heme. Protoporphyrin + Fe2+ <=> Heme + 2 H+ (R00310, EC 4.98.1.1). Catalysed by protoporphyrin/coproporphyrin ferrochelatase: CH92_10915.

Reaction sequence 3
Step 1: GTP <=> 2,5-Diamino-6-(5-phospho-D-ribosylamino)pyrimidin-4(3H)-one. GTP + 4 H2O <=> Formate + 2,5-Diamino-6-(5-phospho-D-ribosylamino)pyrimidin-4(3H)-one + 2 Orthophosphate (R00425, EC 3.5.4.25). Catalysed by GTP cyclohydrolase II: CH92_18290; 3,4-dihydroxy 2-butanone 4-phosphate synthase / GTP cyclohydrolase II: CH92_18320.
Step 2: 2,5-Diamino-6-(5-phospho-D-ribosylamino)pyrimidin-4(3H)-one <=> 5-Amino-6-(5'-phosphoribosylamino)uracil. 2,5-Diamino-6-(5-phospho-D-ribosylamino)pyrimidin-4(3H)-one + H2O <=> 5-Amino-6-(5'-phosphoribosylamino)uracil + Ammonia (R03459, EC 3.5.4.26). Catalysed by diaminohydroxyphosphoribosylaminopyrimidine deaminase / 5-amino-6-(5-phosphoribosylamino)uracil reductase: CH92_18335.
Step 3: 5-Amino-6-(5'-phosphoribosylamino)uracil <=> 5-Amino-6-(5'-phospho-D-ribitylamino)uracil. 5-Amino-6-(5'-phospho-D-ribitylamino)uracil + NADP+ <=> 5-Amino-6-(5'-phosphoribosylamino)uracil + NADPH + H+ (R03458, EC 1.1.1.193). Catalysed by diaminohydroxyphosphoribosylaminopyrimidine deaminase / 5-amino-6-(5-phosphoribosylamino)uracil reductase: CH92_18335.
Step 4: 5-Amino-6-(5'-phospho-D-ribitylamino)uracil <=> 5-Amino-6-(1-D-ribitylamino)uracil. 5-Amino-6-(5'-phospho-D-ribitylamino)uracil + H2O <=> 5-Amino-6-(1-D-ribitylamino)uracil + Orthophosphate (R07280, EC 3.1.3.104). Catalysed by FMN hydrolase / 5-amino-6-(5-phospho-D-ribitylamino)uracil phosphatase: CH92_02245.
Step 5: New starting compound: D-Ribulose 5-phosphate <=> L-3,4-Dihydroxybutan-2-one 4-phosphate. D-Ribulose 5-phosphate <=> L-3,4-Dihydroxybutan-2-one 4-phosphate + Formate (R07281, EC 4.1.99.12). Catalysed by 3,4-dihydroxy 2-butanone 4-phosphate synthase / GTP cyclohydrolase II: CH92_18320.
Step 6: 5-Amino-6-(1-D-ribitylamino)uracil + L-3,4-Dihydroxybutan-2-one 4-phosphate <=> 6,7-Dimethyl-8-(D-ribityl)lumazine. 5-Amino-6-(1-D-ribitylamino)uracil + L-3,4-Dihydroxybutan-2-one 4-phosphate <=> 6,7-Dimethyl-8-(D-ribityl)lumazine + 2 H2O + Orthophosphate (R04457, EC 2.5.1.78). Catalysed by 6,7-dimethyl-8-ribityllumazine synthase: ribH (CH92_18315).
Step 7: 6,7-Dimethyl-8-(D-ribityl)lumazine <=> Riboflavin. 2 6,7-Dimethyl-8-(D-ribityl)lumazine <=> Riboflavin + 5-Amino-6-(1-D-ribitylamino)uracil (R00066, EC 2.5.1.9). Catalysed by riboflavin synthase: CH92_18325.
Step 8: Riboflavin <=> FMN. ATP + Riboflavin <=> ADP + FMN (R00549, EC 2.7.1.26). Catalysed by riboflavin kinase / FMN adenylyltransferase: CH92_03930.
Step 9: FMN <=> FAD. ATP + FMN <=> Diphosphate + FAD (R00161, EC 2.7.7.2). Catalysed by riboflavin kinase / FMN adenylyltransferase: CH92_03930.

Reaction sequence 4 (genes listed for only part of it)
Step 1: 5-Phospho-alpha-D-ribose 1-diphosphate <=> 1-(5-Phospho-D-ribosyl)-ATP. 1-(5-Phospho-D-ribosyl)-ATP + Diphosphate <=> ATP + 5-Phospho-alpha-D-ribose 1-diphosphate (R01071, EC 2.4.2.17). Catalysed by ATP phosphoribosyltransferase: hisG (CH92_17075); ATP phosphoribosyltransferase regulatory subunit: hisZ (CH92_18010).
Step 2: 1-(5-Phospho-D-ribosyl)-ATP <=> Phosphoribosyl-AMP. 1-(5-Phospho-D-ribosyl)-ATP + H2O <=> Phosphoribosyl-AMP + Diphosphate (R04035, EC 3.6.1.31). Catalysed by phosphoribosyl-ATP pyrophosphohydrolase: CH92_01200.
Step 3: Phosphoribosyl-AMP <=> 5-(5-Phospho-D-ribosylaminoformimino)-1-(5-phosphoribosyl)-imidazole-4-carboxamide. Phosphoribosyl-AMP + H2O <=> 5-(5-Phospho-D-ribosylaminoformimino)-1-(5-phosphoribosyl)-imidazole-4-carboxamide (R04037, EC 3.5.4.19). Catalysed by phosphoribosyl-AMP cyclohydrolase: hisI (CH92_01205).
Step 4: 5-(5-Phospho-D-ribosylaminoformimino)-1-(5-phosphoribosyl)-imidazole-4-carboxamide <=> N-(5'-Phospho-D-1'-ribulosylformimino)-5-amino-1-(5''-phospho-D-ribosyl)-4-imidazolecarboxamide (R04640, EC 5.3.1.16). Catalysed by phosphoribosylformimino-5-aminoimidazole carboxamide ribotide isomerase: CH92_20405.
Step 5: N-(5'-Phospho-D-1'-ribulosylformimino)-5-amino-1-(5''-phospho-D-ribosyl)-4-imidazolecarboxamide <=> D-erythro-1-(Imidazol-4-yl)glycerol 3-phosphate. N-(5'-Phospho-D-1'-ribulosylformimino)-5-amino-1-(5''-phospho-D-ribosyl)-4-imidazolecarboxamide + L-Glutamine <=> D-erythro-1-(Imidazol-4-yl)glycerol 3-phosphate + 1-(5'-Phosphoribosyl)-5-amino-4-imidazolecarboxamide + L-Glutamate (R04558, EC 4.3.2.10). Catalysed by imidazole glycerol-phosphate synthase subunit HisF: CH92_20400; imidazole glycerol-phosphate synthase subunit HisH: hisH (CH92_20415).
Step 6: D-erythro-1-(Imidazol-4-yl)glycerol 3-phosphate <=> 3-(Imidazol-4-yl)-2-oxopropyl phosphate. D-erythro-1-(Imidazol-4-yl)glycerol 3-phosphate <=> 3-(Imidazol-4-yl)-2-oxopropyl phosphate + H2O (R03457, EC 4.2.1.19). Catalysed by imidazoleglycerol-phosphate dehydratase: CH92_20420.
Step 7: 3-(Imidazol-4-yl)-2-oxopropyl phosphate <=> L-Histidinol phosphate. L-Histidinol phosphate + 2-Oxoglutarate <=> 3-(Imidazol-4-yl)-2-oxopropyl phosphate + L-Glutamate (R03243, EC 2.6.1.9). Catalysed by histidinol-phosphate aminotransferase: CH92_08380, CH92_17065.
Step 8: L-Histidinol phosphate <=> L-Histidinol. Reaction R03013.
Step 9: L-Histidinol <=> L-Histidinal. L-Histidinol + NAD+ <=> L-Histidinal + NADH + H+ (R03012, EC 1.1.1.23). Catalysed by histidinol dehydrogenase: CH92_17070.
Step 10: L-Histidinal <=> L-Histidine. L-Histidinal + H2O + NAD+ <=> L-Histidine + NADH + H+ (R01163, EC 1.1.1.23). Catalysed by histidinol dehydrogenase: CH92_17070.

Reaction sequence 5
Step 1: Chorismate <=> 4-Hydroxybenzoate. 4-Hydroxybenzoate + Pyruvate <=> Chorismate (R01302, EC 4.1.3.40). Catalysed by chorismate lyase: CH92_01785.
Step 2: 4-Hydroxybenzoate + all-trans-Polyprenyl diphosphate <=> 4-Hydroxy-3-polyprenylbenzoate. all-trans-Polyprenyl diphosphate + 4-Hydroxybenzoate <=> 4-Hydroxy-3-polyprenylbenzoate + Diphosphate (R05000, EC 2.5.1.39). Catalysed by 4-hydroxybenzoate polyprenyltransferase: ubiA (CH92_01780).
Step 3: 4-Hydroxy-3-polyprenylbenzoate <=> 2-Polyprenylphenol. 2-Polyprenylphenol + CO2 <=> 4-Hydroxy-3-polyprenylbenzoate (R04985, EC 4.1.1.98). Catalysed by 4-hydroxy-3-polyprenylbenzoate decarboxylase: CH92_02440.
Step 4: 2-Polyprenylphenol <=> 2-Polyprenyl-6-hydroxyphenol. 2-Polyprenylphenol + NADPH + H+ + Oxygen <=> 2-Polyprenyl-6-hydroxyphenol + NADP+ + H2O (R08768, EC 1.14.13.240). Catalysed by 2-polyprenylphenol 6-hydroxylase: CH92_20300.
Step 5: 2-Polyprenyl-6-hydroxyphenol <=> 2-Polyprenyl-6-methoxyphenol. 2-Polyprenyl-6-hydroxyphenol + S-Adenosyl-L-methionine <=> 2-Polyprenyl-6-methoxyphenol + S-Adenosyl-L-homocysteine (R08769, EC 2.1.1.222). Catalysed by 2-polyprenyl-6-hydroxyphenyl methylase / 3-demethylubiquinone-9 3-methyltransferase: CH92_12330.
Step 6: 2-Polyprenyl-6-methoxyphenol <=> 2-Methoxy-6-all-trans-polyprenyl-1,4-benzoquinol. 2-Polyprenyl-6-methoxyphenol + Oxygen <=> 2-Methoxy-6-all-trans-polyprenyl-1,4-benzoquinol + H2O (R12658, EC 1.14.13.-). Catalysed by 2-octaprenyl-6-methoxyphenol hydroxylase: CH92_20305.
Step 7: 2-Methoxy-6-all-trans-polyprenyl-1,4-benzoquinol <=> 5-Methoxy-2-methyl-3-(all-trans-polyprenyl)benzene-1,4-diol. S-Adenosyl-L-methionine + 2-Methoxy-6-all-trans-polyprenyl-1,4-benzoquinol <=> S-Adenosyl-L-homocysteine + 5-Methoxy-2-methyl-3-(all-trans-polyprenyl)benzene-1,4-diol (R09737, EC 2.1.1.201). Catalysed by demethylmenaquinone methyltransferase / 2-methoxy-6-polyprenyl-1,4-benzoquinol methylase: ubiE (CH92_01220).
Step 8: 5-Methoxy-2-methyl-3-(all-trans-polyprenyl)benzene-1,4-diol <=> 3-Demethylubiquinol. 5-Methoxy-2-methyl-3-(all-trans-polyprenyl)benzene-1,4-diol + Reduced acceptor + Oxygen <=> 3-Demethylubiquinol + Acceptor + H2O (R12067, EC 1.14.99.60). Catalysed by 3-demethoxyubiquinol 3-hydroxylase: CH92_02905.
Step 9: 3-Demethylubiquinol <=> Ubiquinol. S-Adenosyl-L-methionine + 3-Demethylubiquinol <=> S-Adenosyl-L-homocysteine + Ubiquinol (R12657, EC 2.1.1.64). Catalysed by 2-polyprenyl-6-hydroxyphenyl methylase / 3-demethylubiquinone-9 3-methyltransferase: CH92_12330.

Reaction sequence 6
Step 1: L-Glutamyl-tRNA(Glu) <=> (S)-4-Amino-5-oxopentanoate. Reaction R04109 (CH92_16440), as in step 2 of reaction sequence 2.
Step 2: (S)-4-Amino-5-oxopentanoate <=> 5-Aminolevulinate. Reaction R02272 (CH92_18660), as in step 3 of reaction sequence 2.
Step 3: 5-Aminolevulinate <=> Porphobilinogen. Reaction R00036 (CH92_02415), as in step 4 of reaction sequence 2.
Step 4: Porphobilinogen <=> Hydroxymethylbilane. Reaction R00084 (CH92_02340), as in step 5 of reaction sequence 2.
Step 5: Hydroxymethylbilane <=> Uroporphyrinogen III. Reaction R03165 (CH92_02345), as in step 6 of reaction sequence 2.
Step 6: Uroporphyrinogen III <=> Precorrin 2. 2 S-Adenosyl-L-methionine + Uroporphyrinogen III <=> 2 S-Adenosyl-L-homocysteine + Precorrin 2 (R03194, EC 2.1.1.107). Catalysed by uroporphyrin-III C-methyltransferase / precorrin-2 dehydrogenase / sirohydrochlorin ferrochelatase: CH92_09250; uroporphyrin-III C-methyltransferase: CH92_13165; uroporphyrin-III C-methyltransferase: CH92_02350.
Step 7: Precorrin 2 <=> Sirohydrochlorin. Precorrin 2 + NAD+ <=> Sirohydrochlorin + NADH + H+ (R03947, EC 1.3.1.76). Catalysed by uroporphyrin-III C-methyltransferase / precorrin-2 dehydrogenase / sirohydrochlorin ferrochelatase: CH92_09250.
Step 8: Sirohydrochlorin <=> Siroheme. Siroheme + 2 H+ <=> Fe2+ + Sirohydrochlorin (R02864, EC 4.99.1.4). Catalysed by uroporphyrin-III C-methyltransferase / precorrin-2 dehydrogenase / sirohydrochlorin ferrochelatase: CH92_09250.

Reaction sequence 7
Step 1: Phosphoenolpyruvate + D-Erythrose 4-phosphate <=> 2-Dehydro-3-deoxy-D-arabino-heptonate 7-phosphate. Phosphoenolpyruvate + D-Erythrose 4-phosphate + H2O <=> 2-Dehydro-3-deoxy-D-arabino-heptonate 7-phosphate + Orthophosphate (R01826, EC 2.5.1.54). Catalysed by 3-deoxy-7-phosphoheptulonate synthase: CH92_07650.
Step 2: 2-Dehydro-3-deoxy-D-arabino-heptonate 7-phosphate <=> 3-Dehydroquinate. 2-Dehydro-3-deoxy-D-arabino-heptonate 7-phosphate <=> 3-Dehydroquinate + Orthophosphate (R03083, EC 4.2.3.4). Catalysed by 3-dehydroquinate synthase: CH92_02515.
Step 3: 3-Dehydroquinate <=> 3-Dehydroshikimate. 3-Dehydroquinate <=> 3-Dehydroshikimate + H2O (R03084, EC 4.2.1.10). Catalysed by 3-dehydroquinate dehydratase II: CH92_16760.
Step 4: 3-Dehydroshikimate <=> Shikimate. Shikimate + NADP+ <=> 3-Dehydroshikimate + NADPH + H+ (R02413, EC 1.1.1.25). Catalysed by shikimate dehydrogenase: aroE (CH92_00180).
Step 5: Shikimate <=> Shikimate 3-phosphate. ATP + Shikimate <=> ADP + Shikimate 3-phosphate (R02412, EC 2.7.1.71). Catalysed by shikimate kinase: CH92_02510.
Step 6: Shikimate 3-phosphate <=> 5-O-(1-Carboxyvinyl)-3-phosphoshikimate. Phosphoenolpyruvate + Shikimate 3-phosphate <=> Orthophosphate + 5-O-(1-Carboxyvinyl)-3-phosphoshikimate (R03460, EC 2.5.1.19). Catalysed by cyclohexadieny/prephenate dehydrogenase / 3-phosphoshikimate 1-carboxyvinyltransferase: CH92_08385.
Step 7: 5-O-(1-Carboxyvinyl)-3-phosphoshikimate <=> Chorismate. 5-O-(1-Carboxyvinyl)-3-phosphoshikimate <=> Chorismate + Orthophosphate (R01714, EC 4.2.3.5). Catalysed by chorismate synthase: CH92_08450.

Reaction sequence 8
Step 1: Chorismate <=> Anthranilate. Chorismate + Ammonia <=> Anthranilate + Pyruvate + H2O (R00985, EC 4.1.3.27). Catalysed by anthranilate synthase component I: CH92_02870; anthranilate synthase component II: CH92_02875. Alternatively: Chorismate + L-Glutamine <=> Anthranilate + Pyruvate + L-Glutamate (R00986, EC 4.1.3.27). Catalysed by anthranilate synthase component I: CH92_02870; anthranilate synthase component II: CH92_02875.
Step 2: Anthranilate <=> N-(5-Phospho-D-ribosyl)anthranilate. N-(5-Phospho-D-ribosyl)anthranilate + Diphosphate <=> Anthranilate + 5-Phospho-alpha-D-ribose 1-diphosphate (R01073, EC 2.4.2.18). Catalysed by anthranilate phosphoribosyltransferase: trpD (CH92_02880).
Step 3: N-(5-Phospho-D-ribosyl)anthranilate <=> 1-(2-Carboxyphenylamino)-1-deoxy-D-ribulose 5-phosphate (R03509, EC 5.3.1.24). Catalysed by phosphoribosylanthranilate isomerase: CH92_13385.
Step 4: 1-(2-Carboxyphenylamino)-1-deoxy-D-ribulose 5-phosphate <=> Indoleglycerol phosphate. 1-(2-Carboxyphenylamino)-1-deoxy-D-ribulose 5-phosphate <=> Indoleglycerol phosphate + CO2 + H2O (R03508, EC 4.1.1.48). Catalysed by indole-3-glycerol phosphate synthase: trpC (CH92_02885).
Step 5: Indoleglycerol phosphate <=> L-Tryptophan. L-Serine + Indoleglycerol phosphate <=> L-Tryptophan + D-Glyceraldehyde 3-phosphate + H2O (R02722, EC 4.2.1.20). Catalysed by tryptophan synthase alpha chain: trpA (CH92_00355); tryptophan synthase beta chain: CH92_00360.

Reaction sequence 9
Step 1: L-Aspartate <=> 4-Phospho-L-aspartate. ATP + L-Aspartate <=> ADP + 4-Phospho-L-aspartate (R00480, EC 2.7.2.4). Catalysed by aspartate kinase: CH92_00960, CH92_07820.
Step 2: 4-Phospho-L-aspartate <=> L-Aspartate 4-semialdehyde. L-Aspartate 4-semialdehyde + Orthophosphate + NADP+ <=> 4-Phospho-L-aspartate + NADPH + H+ (R02291, EC 1.2.1.11). Catalysed by aspartate-semialdehyde dehydrogenase: CH92_13400.
Step 3: L-Aspartate 4-semialdehyde <=> L-Homoserine. L-Homoserine + NAD+ <=> L-Aspartate 4-semialdehyde + NADH + H+ (R01773, EC 1.1.1.3). Catalysed by homoserine dehydrogenase: CH92_05340. Alternatively: L-Homoserine + NADP+ <=> L-Aspartate 4-semialdehyde + NADPH + H+ (R01775, EC 1.1.1.3). Catalysed by homoserine dehydrogenase: CH92_05340.
Step 4: L-Homoserine <=> O-Phospho-L-homoserine. ATP + L-Homoserine <=> ADP + O-Phospho-L-homoserine (R01771, EC 2.7.1.39). Catalysed by phosphoserine / homoserine phosphotransferase: thrH (CH92_09045); homoserine kinase type II: CH92_00665.
Step 5: O-Phospho-L-homoserine <=> L-Threonine. O-Phospho-L-homoserine + H2O <=> L-Threonine + Orthophosphate (R01466, EC 4.2.3.1). Catalysed by threonine synthase: CH92_05345.

Reaction sequence 10 (genes listed for only part of it)
Step 1: Geranylgeranyl diphosphate <=> Prephytoene diphosphate. 2 Geranylgeranyl diphosphate <=> Diphosphate + Prephytoene diphosphate (R02065, EC 2.5.1.32). Catalysed by 15-cis-phytoene synthase: CH92_19205.
Step 2: Prephytoene diphosphate <=> 15-cis-Phytoene. Prephytoene diphosphate <=> Diphosphate + 15-cis-Phytoene (R04218, EC 2.5.1.32). Catalysed by 15-cis-phytoene synthase: CH92_19205.
Step 3: 15-cis-Phytoene <=> 15,9'-dicis-Phytofluene. Reaction R09653.
Step 4: 15,9'-dicis-Phytofluene <=> 9,15,9'-tricis-zeta-Carotene. Reaction R09654.
Step 5: 9,15,9'-tricis-zeta-Carotene <=> 9,9'-dicis-zeta-Carotene. Reaction R09655.
Step 6: 9,9'-dicis-zeta-Carotene <=> 7,9,9'-tricis-Neurosporene. Reaction R09656.
Step 7: 7,9,9'-tricis-Neurosporene <=> 7,9,7',9'-tetracis-Lycopene. Reaction R09658.
Step 8: 7,9,7',9'-tetracis-Lycopene <=> Lycopene. Reaction R07512.
Step 9: From the product of step 2: 15-cis-Phytoene <=> all-trans-Phytofluene. 15-cis-Phytoene + Acceptor <=> all-trans-Phytofluene + Reduced acceptor (R09692, EC 1.3.99.28, 1.3.99.29, 1.3.99.31). Catalysed by phytoene desaturase: CH92_19210.
Step 10: all-trans-Phytofluene <=> all-trans-zeta-Carotene. all-trans-Phytofluene + Acceptor <=> all-trans-zeta-Carotene + Reduced acceptor (R04787, EC 1.3.99.28, 1.3.99.29, 1.3.99.31). Catalysed by phytoene desaturase: CH92_19210.
Step 11: all-trans-zeta-Carotene <=> all-trans-Neurosporene. all-trans-zeta-Carotene + Reduced acceptor + Oxygen <=> all-trans-Neurosporene + 2 H2O + Acceptor (R04798, EC 1.3.99.26, 1.3.99.28, 1.3.99.31). Catalysed by phytoene desaturase: CH92_19210.
Step 12: all-trans-Neurosporene <=> Lycopene. all-trans-Neurosporene + Reduced acceptor + Oxygen <=> Lycopene + Acceptor + 2 H2O (R04800, EC 1.3.99.26, 1.3.99.31). Catalysed by phytoene desaturase: CH92_19210.

Reaction sequence 11
Step 1: L-Valine <=> 3-Methyl-2-oxobutanoic acid. Reaction R01214 (CH92_19095), as in step 5 of reaction sequence 1.
Step 2: 3-Methyl-2-oxobutanoic acid <=> 2-Dehydropantoate. 5,10-Methylenetetrahydrofolate + 3-Methyl-2-oxobutanoic acid + H2O <=> Tetrahydrofolate + 2-Dehydropantoate (R01226, EC 2.1.2.11). Catalysed by 3-methyl-2-oxobutanoate hydroxymethyltransferase: panB (CH92_04755).
Step 3: 2-Dehydropantoate <=> (R)-Pantoate. (R)-Pantoate + NADP+ <=> 2-Dehydropantoate + NADPH + H+ (R02472, EC 1.1.1.169). Catalysed by 2-dehydropantoate 2-reductase: CH92_09030, CH92_16305.
Step 4: New starting compound: L-Aspartate <=> beta-Alanine. L-Aspartate <=> beta-Alanine + CO2 (R00489, EC 4.1.1.11). Catalysed by aspartate 1-decarboxylase: CH92_04745.
Step 5: (R)-Pantoate + beta-Alanine <=> Pantothenate. ATP + (R)-Pantoate + beta-Alanine <=> AMP + Diphosphate + Pantothenate (R02473, EC 6.3.2.1). Catalysed by pantoate--beta-alanine ligase: CH92_04750.

Reaction sequence 12
Step 1: 3-Methyl-2-oxobutanoic acid + Acetyl-CoA <=> alpha-Isopropylmalate. alpha-Isopropylmalate + CoA <=> Acetyl-CoA + 3-Methyl-2-oxobutanoic acid + H2O (R01213, EC 2.3.3.13). Catalysed by 2-isopropylmalate synthase: CH92_15330, CH92_16610.
Step 2: alpha-Isopropylmalate <=> (2R,3S)-3-Isopropylmalate. alpha-Isopropylmalate <=> 2-Isopropylmaleate + H2O (R03968, EC 4.2.1.33). Catalysed by 3-isopropylmalate/(R)-2-methylmalate dehydratase large subunit: CH92_13420; 3-isopropylmalate/(R)-2-methylmalate dehydratase small subunit: CH92_13415. Then: (2R,3S)-3-Isopropylmalate <=> 2-Isopropylmaleate + H2O (R04001, EC 4.2.1.33). Catalysed by 3-isopropylmalate/(R)-2-methylmalate dehydratase large subunit: CH92_13420; 3-isopropylmalate/(R)-2-methylmalate dehydratase small subunit: CH92_13415.
Step 3: (2R,3S)-3-Isopropylmalate => 4-Methyl-2-oxopentanoate. (2R,3S)-3-Isopropylmalate + NAD+ <=> (2S)-2-Isopropyl-3-oxosuccinate + NADH + H+ (R04426, EC 1.1.1.85). Catalysed by 3-isopropylmalate dehydrogenase: CH92_13405. Then: 4-Methyl-2-oxopentanoate + CO2 <=> (2S)-2-Isopropyl-3-oxosuccinate (R01652). Non-enzymatic.

Reaction sequence 13
Step 1: Lycopene <=> gamma-Carotene (R05341, EC 5.5.1.19). Catalysed by lycopene beta-cyclase: CH92_19215.
Step 2: gamma-Carotene <=> beta-Carotene (R03824, EC 5.5.1.19). Catalysed by lycopene beta-cyclase: CH92_19215.
Step 3: beta-Carotene <=> beta-Cryptoxanthin. beta-Carotene + 2 Reduced ferredoxin + H+ + Oxygen <=> beta-Cryptoxanthin + 2 Oxidized ferredoxin + H2O (R07558, EC 1.14.15.24). Catalysed by beta-carotene 3-hydroxylase: CH92_19200.
Step 4: beta-Cryptoxanthin <=> Zeaxanthin. beta-Cryptoxanthin + 2 Reduced ferredoxin + H+ + Oxygen <=> Zeaxanthin + 2 Oxidized ferredoxin + H2O (R07559, EC 1.14.15.24). Catalysed by beta-carotene 3-hydroxylase: CH92_19200.

Reaction sequence 14
Step 1: Chorismate <=> Prephenate (R01715, EC 5.4.99.5). Catalysed by chorismate mutase / prephenate dehydratase: CH92_08375.
Step 2: Prephenate <=> Phenylpyruvate. Prephenate <=> Phenylpyruvate + H2O + CO2 (R01373, EC 4.2.1.51, 4.2.1.91). Catalysed by cyclohexadienyl dehydratase: CH92_14880; chorismate mutase / prephenate dehydratase: CH92_08375.
Step 3: Phenylpyruvate <=> L-Phenylalanine. L-Phenylalanine + 2-Oxoglutarate <=> Phenylpyruvate + L-Glutamate (R00694, EC 2.6.1.1, 2.6.1.57, 2.6.1.9). Catalysed by aspartate aminotransferase: CH92_04075; histidinol-phosphate aminotransferase: CH92_08380, CH92_17065; aromatic-amino-acid transaminase: CH92_07530.

Reaction sequence 15
Step 1: Chorismate <=> Prephenate. Reaction R01715 (CH92_08375), as in step 1 of reaction sequence 14.
Step 2: Prephenate <=> L-Arogenate. Oxaloacetate + L-Arogenate <=> L-Aspartate + Prephenate (R01731, EC 2.6.1.57). Catalysed by aromatic-amino-acid transaminase: CH92_07530.
Step 3: L-Arogenate <=> L-Tyrosine. L-Arogenate + NAD+ <=> L-Tyrosine + CO2 + NADH + H+ (R00732, EC 1.3.1.43). Catalysed by cyclohexadieny/prephenate dehydrogenase / 3-phosphoshikimate 1-carboxyvinyltransferase: CH92_08385.

Reaction sequence 16 (genes listed for only part of it)
Step 1: D-Glucose 1-phosphate <=> dTDP-glucose. dTTP + D-Glucose 1-phosphate <=> Diphosphate + dTDP-glucose (R02328, EC 2.7.7.24). Catalysed by glucose-1-phosphate thymidylyltransferase: CH92_21045.
Step 2: dTDP-glucose <=> dTDP-4-oxo-6-deoxy-D-glucose. dTDP-glucose <=> dTDP-4-oxo-6-deoxy-D-glucose + H2O (R06513, EC 4.2.1.46). Catalysed by dTDP-glucose 4,6-dehydratase: CH92_21040.
Step 3: dTDP-4-oxo-6-deoxy-D-glucose <=> dTDP-4-dehydro-beta-L-rhamnose (R06514, EC 5.1.3.13). Catalysed by dTDP-4-dehydrorhamnose 3,5-epimerase: CH92_21050.
Step 4: dTDP-4-dehydro-beta-L-rhamnose <=> dTDP-L-rhamnose. Reaction R02777.

Reaction sequence 17
Step 1: L-Serine <=> O-Acetyl-L-serine. L-Serine + Acetyl-CoA <=> O-Acetyl-L-serine + CoA (R00586, EC 2.3.1.30). Catalysed by serine O-acetyltransferase: CH92_15455.
Step 2: O-Acetyl-L-serine + Hydrogen sulfide <=> L-Cysteine. O-Acetyl-L-serine + Hydrogen sulfide <=> L-Cysteine + Acetate (R00897, EC 2.5.1.47). Catalysed by cysteine synthase: CH92_12635.

Reaction sequence 18
Step 1: D-Glyceraldehyde 3-phosphate + Pyruvate <=> 1-Deoxy-D-xylulose 5-phosphate. Pyruvate + D-Glyceraldehyde 3-phosphate <=> 1-Deoxy-D-xylulose 5-phosphate + CO2 (R05636, EC 2.2.1.7). Catalysed by 1-deoxy-D-xylulose-5-phosphate synthase: CH92_18265.

This pathway is Biosynthesis of secondary metabolites - Stutzerimonas stutzeri 28a24.
KEGG pathway pstt01110
Class: Pathway map
